blankName (saracardoso/Metabolic_Models): Transport reactions (part 7 of 21)
Organism: Homo sapiens
4034 reactions and 586 genes.

935. MAR05901
   citrulline [cytosol] + homoserine [extracellular] + Na+ [extracellular] → citrulline [extracellular] + homoserine [cytosol] + Na+ [cytosol]
   Genes: SLC7A6
   Evidence: PMID 14770309, 14770310
   MetaNetX MNXR105897

936. MAR05986
   citrulline [extracellular] + isoleucine [cytosol] → citrulline [cytosol] + isoleucine [extracellular]
   Genes: SLC7A9 and SLC7A6 and SLC3A1
   Evidence: PMID 14770309, 14770310
   MetaNetX MNXR105980

937. MAR05906
   citrulline [cytosol] + isoleucine [extracellular] + Na+ [extracellular] → citrulline [extracellular] + isoleucine [cytosol] + Na+ [cytosol]
   Genes: SLC7A6
   Evidence: PMID 14770309, 14770310
   MetaNetX MNXR105902

938. Amino Acid-Polyamine-Organocation (Apc) Tcdb:2.A.3.8.15 (MAR02226)
   citrulline [cytosol] + ornithine [extracellular] ⇌ citrulline [extracellular] + ornithine [cytosol]
   Genes: SLC7A9
   Evidence: PMID 14770309, 14770310
   MetaNetX MNXR105405

939. MAR05579
   lysine [cytosol] + ornithine [extracellular] ⇌ lysine [extracellular] + ornithine [cytosol]
   Genes: SLC7A6 or SLC7A5
   Evidence: PMID 14770309, 14770310
   MetaNetX MNXR105607

940. MAR05071
   lysine [extracellular] → lysine [cytosol]
   Genes: SLC7A2 or SLC38A4 or SLC7A1 or SLC7A3
   Evidence: PMID 17466261, 7718542, 10049700, 10072483, 10391915, 10574970, 11004451, 11311135, 11389679, 11557028, 11564694, 11742812, 11827462, 12117417, 12824232, 14574404, 14770310, 7690540, 9751058, 9759917, 12883891, 16288981, 1904693, 4424190, 6432599, 9868191, 15465786, 16082501
   MetaNetX MNXR101269

941. MAR05580
   histidine [cytosol] + lysine [extracellular] ⇌ histidine [extracellular] + lysine [cytosol]
   Genes: SLC7A6 or SLC7A5
   Evidence: PMID 14770309, 14770310
   MetaNetX MNXR105608

942. MAR05070
   histidine [cytosol] ⇌ histidine [extracellular]
   Genes: (SLC7A8 and SLC3A2) or SLC7A2 or SLC7A5 or SLC36A1 or SLC7A1 or SLC43A1 or SLC7A7 or SLC7A3 or SLC43A2
   Evidence: PMID 14770310, 11004451, 15465786, 16082501, 17466261, 7718542, 10049700, 10072483, 10391915, 10574970, 11311135, 11389679, 11557028, 11564694, 11742812, 11827462, 12117417, 12824232, 14574404, 7690540, 9751058, 9759917, 12883891, 16288981, 1904693, 4424190, 6432599, 9868191
   MetaNetX MNXR100649

943. MAR05333
   histidine [extracellular] + Na+ [extracellular] → histidine [cytosol] + Na+ [cytosol]
   Genes: SLC38A2 or SLC38A4 or SLC6A14
   Evidence: PMID 10823827, 12845534
   MetaNetX MNXR100646

944. MAR05585
   histidine [cytosol] + ornithine [extracellular] ⇌ histidine [extracellular] + ornithine [cytosol]
   Genes: SLC7A6 or SLC7A5
   Evidence: PMID 14770309, 14770310
   MetaNetX MNXR105612

945. MAR05335
   H+ [cytosol] + histidine [extracellular] + 2 Na+ [extracellular] → H+ [extracellular] + histidine [cytosol] + 2 Na+ [cytosol]
   Genes: SLC38A3
   MetaNetX MNXR100648

946. MAR05830
   glycine [extracellular] + histidine [cytosol] + Na+ [extracellular] → glycine [cytosol] + histidine [extracellular] + Na+ [cytosol]
   Genes: SLC7A6
   Evidence: PMID 14770309, 14770310
   MetaNetX MNXR105827

947. MAR05460
   glycine [cytosol] + serine [extracellular] ⇌ glycine [extracellular] + serine [cytosol]
   Genes: SLC7A5 or SLC7A10 or SLC3A2
   Evidence: PMID 14770309, 14770310
   MetaNetX MNXR104342

948. MAR05320
   glycine [extracellular] + Na+ [extracellular] → glycine [cytosol] + Na+ [cytosol]
   Genes: SLC38A1 or SLC38A2 or SLC38A4 or SLC6A19 or SLC6A14
   Evidence: PMID 12845534, 10823827, 11452978, 15632147
   MetaNetX MNXR100351

949. MAR05462
   glycine [cytosol] + tryptophan [extracellular] ⇌ glycine [extracellular] + tryptophan [cytosol]
   Genes: SLC7A5
   Evidence: PMID 14770309, 14770310
   MetaNetX MNXR105507

950. MAR05463
   glycine [cytosol] + phenylalanine [extracellular] ⇌ glycine [extracellular] + phenylalanine [cytosol]
   Genes: SLC7A5
   Evidence: PMID 14770309, 14770310
   MetaNetX MNXR105508

951. MAR05464
   glycine [cytosol] + tyrosine [extracellular] ⇌ glycine [extracellular] + tyrosine [cytosol]
   Genes: SLC7A5
   Evidence: PMID 14770309, 14770310
   MetaNetX MNXR105509

952. MAR05466
   glycine [cytosol] + leucine [extracellular] ⇌ glycine [extracellular] + leucine [cytosol]
   Genes: SLC7A5
   Evidence: PMID 14770309, 14770310
   MetaNetX MNXR105510

953. MAR05467
   glycine [cytosol] + proline [extracellular] ⇌ glycine [extracellular] + proline [cytosol]
   Genes: SLC7A5
   Evidence: PMID 14770309, 14770310
   MetaNetX MNXR105511

954. MAR05469
   glycine [cytosol] + valine [extracellular] ⇌ glycine [extracellular] + valine [cytosol]
   Genes: SLC7A5
   Evidence: PMID 14770309, 14770310
   MetaNetX MNXR105513

955. MAR05470
   glycine [cytosol] + threonine [extracellular] ⇌ glycine [extracellular] + threonine [cytosol]
   Genes: SLC7A5 or SLC7A10 or SLC3A2
   Evidence: PMID 14770309, 14770310
   MetaNetX MNXR104841

956. MAR05471
   glycine [cytosol] + homoserine [extracellular] ⇌ glycine [extracellular] + homoserine [cytosol]
   Genes: SLC7A5
   Evidence: PMID 14770309, 14770310
   MetaNetX MNXR105514

957. MAR05472
   glycine [cytosol] + isoleucine [extracellular] ⇌ glycine [extracellular] + isoleucine [cytosol]
   Genes: SLC7A5
   Evidence: PMID 14770309, 14770310
   MetaNetX MNXR105515

958. MAR05588
   glutamine [cytosol] + glycine [extracellular] + Na+ [extracellular] → glutamine [extracellular] + glycine [cytosol] + Na+ [cytosol]
   Genes: SLC7A6 or SLC7A5
   Evidence: PMID 14770309, 14770310
   MetaNetX MNXR105615

959. MAR05493
   glutamine [cytosol] + leucine [extracellular] ⇌ glutamine [extracellular] + leucine [cytosol]
   Genes: SLC7A5
   Evidence: PMID 14770309, 14770310
   MetaNetX MNXR105533

960. MAR05494
   glutamine [cytosol] + proline [extracellular] ⇌ glutamine [extracellular] + proline [cytosol]
   Genes: SLC7A5
   Evidence: PMID 14770309, 14770310
   MetaNetX MNXR105534

961. MAR05496
   glutamine [cytosol] + valine [extracellular] ⇌ glutamine [extracellular] + valine [cytosol]
   Genes: SLC7A5
   Evidence: PMID 14770309, 14770310
   MetaNetX MNXR105536

962. MAR05497
   glutamine [cytosol] + threonine [extracellular] ⇌ glutamine [extracellular] + threonine [cytosol]
   Genes: SLC7A5 or SLC7A10 or SLC3A2
   Evidence: PMID 14770309, 14770310
   MetaNetX MNXR104840

963. MAR05498
   glutamine [cytosol] + homoserine [extracellular] ⇌ glutamine [extracellular] + homoserine [cytosol]
   Genes: SLC7A5
   Evidence: PMID 14770309, 14770310
   MetaNetX MNXR105537

964. MAR05499
   glutamine [cytosol] + isoleucine [extracellular] ⇌ glutamine [extracellular] + isoleucine [cytosol]
   Genes: SLC7A5
   Evidence: PMID 14770309, 14770310
   MetaNetX MNXR105538

965. MAR05617
   glutamine [extracellular] + glycine [cytosol] + Na+ [extracellular] → glutamine [cytosol] + glycine [extracellular] + Na+ [cytosol]
   Genes: SLC7A6 or SLC7A5
   Evidence: PMID 14770309, 14770310
   MetaNetX MNXR105639

966. MAR05634
   glutamine [cytosol] + Na+ [extracellular] + serine [extracellular] → glutamine [extracellular] + Na+ [cytosol] + serine [cytosol]
   Genes: SLC7A6 or SLC1A5
   Evidence: PMID 14770309, 14770310
   MetaNetX MNXR104340

967. MAR05619
   glutamine [extracellular] + Na+ [extracellular] + serine [cytosol] → glutamine [cytosol] + Na+ [cytosol] + serine [extracellular]
   Genes: SLC7A6 or SLC1A5
   Evidence: PMID 14770309, 14770310
   MetaNetX MNXR100251

968. MAR05649
   glutamine [cytosol] + methionine [extracellular] + Na+ [extracellular] → glutamine [extracellular] + methionine [cytosol] + Na+ [cytosol]
   Genes: SLC7A6 or SLC7A5
   Evidence: PMID 14770309, 14770310
   MetaNetX MNXR105661

969. MAR05620
   glutamine [extracellular] + methionine [cytosol] + Na+ [extracellular] → glutamine [cytosol] + methionine [extracellular] + Na+ [cytosol]
   Genes: SLC7A6 or SLC7A5
   Evidence: PMID 14770309, 14770310
   MetaNetX MNXR105640

970. MAR05664
   glutamine [cytosol] + Na+ [extracellular] + tryptophan [extracellular] → glutamine [extracellular] + Na+ [cytosol] + tryptophan [cytosol]
   Genes: SLC7A6 or SLC7A5
   Evidence: PMID 14770309, 14770310
   MetaNetX MNXR105676

971. MAR05621
   glutamine [extracellular] + Na+ [extracellular] + tryptophan [cytosol] → glutamine [cytosol] + Na+ [cytosol] + tryptophan [extracellular]
   Genes: SLC7A6 or SLC7A5
   Evidence: PMID 14770309, 14770310
   MetaNetX MNXR105641

972. MAR05679
   glutamine [cytosol] + Na+ [extracellular] + phenylalanine [extracellular] → glutamine [extracellular] + Na+ [cytosol] + phenylalanine [cytosol]
   Genes: SLC7A6
   Evidence: PMID 14770309, 14770310
   MetaNetX MNXR105691

973. MAR05622
   glutamine [extracellular] + Na+ [extracellular] + phenylalanine [cytosol] → glutamine [cytosol] + Na+ [cytosol] + phenylalanine [extracellular]
   Genes: SLC7A6 or SLC7A5
   Evidence: PMID 14770309, 14770310
   MetaNetX MNXR105642

974. MAR05694
   glutamine [cytosol] + Na+ [extracellular] + tyrosine [extracellular] → glutamine [extracellular] + Na+ [cytosol] + tyrosine [cytosol]
   Genes: SLC7A6
   Evidence: PMID 14770309, 14770310
   MetaNetX MNXR105706

975. MAR05623
   glutamine [extracellular] + Na+ [extracellular] + tyrosine [cytosol] → glutamine [cytosol] + Na+ [cytosol] + tyrosine [extracellular]
   Genes: SLC7A6 or SLC7A5
   Evidence: PMID 14770309, 14770310
   MetaNetX MNXR105643

976. MAR05709
   cysteine [extracellular] + glutamine [cytosol] + Na+ [extracellular] → cysteine [cytosol] + glutamine [extracellular] + Na+ [cytosol]
   Genes: SLC7A6 or SLC1A5 or SLC1A4
   Evidence: PMID 14770309, 14770310
   MetaNetX MNXR96998

977. MAR05553
   cysteine [cytosol] + valine [extracellular] ⇌ cysteine [extracellular] + valine [cytosol]
   Genes: SLC7A5
   Evidence: PMID 14770309, 14770310
   MetaNetX MNXR105584

978. MAR05554
   cysteine [cytosol] + threonine [extracellular] ⇌ cysteine [extracellular] + threonine [cytosol]
   Genes: SLC7A5
   Evidence: PMID 14770309, 14770310
   MetaNetX MNXR105585

979. MAR05555
   cysteine [cytosol] + homoserine [extracellular] ⇌ cysteine [extracellular] + homoserine [cytosol]
   Genes: SLC7A5
   Evidence: PMID 14770309, 14770310
   MetaNetX MNXR105586

980. MAR05556
   cysteine [cytosol] + isoleucine [extracellular] ⇌ cysteine [extracellular] + isoleucine [cytosol]
   Genes: SLC7A5
   Evidence: PMID 14770309, 14770310
   MetaNetX MNXR105587

981. MAR05707
   cysteine [extracellular] + glycine [cytosol] + Na+ [extracellular] → cysteine [cytosol] + glycine [extracellular] + Na+ [cytosol]
   Genes: SLC7A6
   Evidence: PMID 14770309, 14770310
   MetaNetX MNXR105719

982. MAR05594
   cysteine [cytosol] + glycine [extracellular] + Na+ [extracellular] → cysteine [extracellular] + glycine [cytosol] + Na+ [cytosol]
   Genes: SLC7A6 or SLC7A5
   Evidence: PMID 14770309, 14770310
   MetaNetX MNXR105621

983. MAR05710
   cysteine [extracellular] + Na+ [extracellular] + serine [cytosol] → cysteine [cytosol] + Na+ [cytosol] + serine [extracellular]
   Genes: SLC7A6 or SLC1A5 or SLC1A4
   Evidence: PMID 14770309, 14770310
   MetaNetX MNXR97009

984. MAR05624
   cysteine [cytosol] + glutamine [extracellular] + Na+ [extracellular] → cysteine [extracellular] + glutamine [cytosol] + Na+ [cytosol]
   Genes: SLC7A6 or SLC1A5
   Evidence: PMID 14770309, 14770310
   MetaNetX MNXR100249

985. MAR05711
   cysteine [extracellular] + methionine [cytosol] + Na+ [extracellular] → cysteine [cytosol] + methionine [extracellular] + Na+ [cytosol]
   Genes: SLC7A6
   Evidence: PMID 14770309, 14770310
   MetaNetX MNXR105720

986. MAR05639
   cysteine [cytosol] + Na+ [extracellular] + serine [extracellular] → cysteine [extracellular] + Na+ [cytosol] + serine [cytosol]
   Genes: SLC7A6 or SLC1A5 or SLC1A4
   Evidence: PMID 14770309, 14770310
   MetaNetX MNXR104334

987. MAR05712
   cysteine [extracellular] + Na+ [extracellular] + tryptophan [cytosol] → cysteine [cytosol] + Na+ [cytosol] + tryptophan [extracellular]
   Genes: SLC7A6
   Evidence: PMID 14770309, 14770310
   MetaNetX MNXR105721

988. MAR05654
   cysteine [cytosol] + methionine [extracellular] + Na+ [extracellular] → cysteine [extracellular] + methionine [cytosol] + Na+ [cytosol]
   Genes: SLC7A6 or SLC7A5
   Evidence: PMID 14770309, 14770310
   MetaNetX MNXR105666

989. MAR05713
   cysteine [extracellular] + Na+ [extracellular] + phenylalanine [cytosol] → cysteine [cytosol] + Na+ [cytosol] + phenylalanine [extracellular]
   Genes: SLC7A6
   Evidence: PMID 14770309, 14770310
   MetaNetX MNXR105722

990. MAR05669
   cysteine [cytosol] + Na+ [extracellular] + tryptophan [extracellular] → cysteine [extracellular] + Na+ [cytosol] + tryptophan [cytosol]
   Genes: SLC7A6 or SLC7A5
   Evidence: PMID 14770309, 14770310
   MetaNetX MNXR105681

991. MAR05714
   cysteine [extracellular] + Na+ [extracellular] + tyrosine [cytosol] → cysteine [cytosol] + Na+ [cytosol] + tyrosine [extracellular]
   Genes: SLC7A6
   Evidence: PMID 14770309, 14770310
   MetaNetX MNXR105723

992. MAR05684
   cysteine [cytosol] + Na+ [extracellular] + phenylalanine [extracellular] → cysteine [extracellular] + Na+ [cytosol] + phenylalanine [cytosol]
   Genes: SLC7A6
   Evidence: PMID 14770309, 14770310
   MetaNetX MNXR105696

993. MAR05715
   cysteine [extracellular] + leucine [cytosol] + Na+ [extracellular] → cysteine [cytosol] + leucine [extracellular] + Na+ [cytosol]
   Genes: SLC7A6
   Evidence: PMID 14770309, 14770310
   MetaNetX MNXR105724

994. MAR05699
   cysteine [cytosol] + Na+ [extracellular] + tyrosine [extracellular] → cysteine [extracellular] + Na+ [cytosol] + tyrosine [cytosol]
   Genes: SLC7A6
   Evidence: PMID 14770309, 14770310
   MetaNetX MNXR105711

995. MAR05716
   cysteine [extracellular] + Na+ [extracellular] + proline [cytosol] → cysteine [cytosol] + Na+ [cytosol] + proline [extracellular]
   Genes: SLC7A6
   Evidence: PMID 14770309, 14770310
   MetaNetX MNXR105725

996. MAR05730
   cysteine [cytosol] + leucine [extracellular] + Na+ [extracellular] → cysteine [extracellular] + leucine [cytosol] + Na+ [cytosol]
   Genes: SLC7A6
   Evidence: PMID 14770309, 14770310
   MetaNetX MNXR105737

997. MAR05718
   cysteine [extracellular] + Na+ [extracellular] + valine [cytosol] → cysteine [cytosol] + Na+ [cytosol] + valine [extracellular]
   Genes: SLC7A6
   Evidence: PMID 14770309, 14770310
   MetaNetX MNXR105726

998. MAR05745
   cysteine [cytosol] + Na+ [extracellular] + proline [extracellular] → cysteine [extracellular] + Na+ [cytosol] + proline [cytosol]
   Genes: SLC7A6
   Evidence: PMID 14770309, 14770310
   MetaNetX MNXR105752

999. MAR05719
   cysteine [extracellular] + Na+ [extracellular] + threonine [cytosol] → cysteine [cytosol] + Na+ [cytosol] + threonine [extracellular]
   Genes: SLC7A6 or SLC1A5 or SLC1A4 or SLC7A11
   Evidence: PMID 14770309, 14770310
   MetaNetX MNXR97015

1000. MAR05775
   cysteine [cytosol] + Na+ [extracellular] + valine [extracellular] → cysteine [extracellular] + Na+ [cytosol] + valine [cytosol]
   Genes: SLC7A6
   Evidence: PMID 14770309, 14770310
   MetaNetX MNXR105777

1001. MAR05720
   cysteine [extracellular] + homoserine [cytosol] + Na+ [extracellular] → cysteine [cytosol] + homoserine [extracellular] + Na+ [cytosol]
   Genes: SLC7A6
   Evidence: PMID 14770309, 14770310
   MetaNetX MNXR105727

1002. MAR05790
   cysteine [cytosol] + Na+ [extracellular] + threonine [extracellular] → cysteine [extracellular] + Na+ [cytosol] + threonine [cytosol]
   Genes: SLC7A6 or SLC1A5 or SLC1A4
   Evidence: PMID 14770309, 14770310
   MetaNetX MNXR104838

1003. MAR05721
   cysteine [extracellular] + isoleucine [cytosol] + Na+ [extracellular] → cysteine [cytosol] + isoleucine [extracellular] + Na+ [cytosol]
   Genes: SLC7A6
   Evidence: PMID 14770309, 14770310
   MetaNetX MNXR105728

1004. MAR05805
   cysteine [cytosol] + homoserine [extracellular] + Na+ [extracellular] → cysteine [extracellular] + homoserine [cytosol] + Na+ [cytosol]
   Genes: SLC7A6
   Evidence: PMID 14770309, 14770310
   MetaNetX MNXR105802

1005. MAR05867
   cysteine [extracellular] + lysine [cytosol] + Na+ [extracellular] → cysteine [cytosol] + lysine [extracellular] + Na+ [cytosol]
   Genes: SLC7A6
   Evidence: PMID 14770309, 14770310
   MetaNetX MNXR105863

1006. MAR05820
   cysteine [cytosol] + isoleucine [extracellular] + Na+ [extracellular] → cysteine [extracellular] + isoleucine [cytosol] + Na+ [cytosol]
   Genes: SLC7A6
   Evidence: PMID 14770309, 14770310
   MetaNetX MNXR105817

1007. MAR05869
   cysteine [extracellular] + Na+ [extracellular] + ornithine [cytosol] → cysteine [cytosol] + Na+ [cytosol] + ornithine [extracellular]
   Genes: SLC7A6
   Evidence: PMID 14770309, 14770310
   MetaNetX MNXR105865

1008. MAR05915
   cysteine [cytosol] + lysine [extracellular] → cysteine [extracellular] + lysine [cytosol]
   Genes: SLC7A9 and SLC7A6 and SLC3A1
   Evidence: PMID 14770309, 14770310
   MetaNetX MNXR105911

1009. MAR05870
   cysteine [extracellular] + histidine [cytosol] + Na+ [extracellular] → cysteine [cytosol] + histidine [extracellular] + Na+ [cytosol]
   Genes: SLC7A6
   Evidence: PMID 14770309, 14770310
   MetaNetX MNXR105866

1010. MAR05947
   cysteine [cytosol] + ornithine [extracellular] → cysteine [extracellular] + ornithine [cytosol]
   Genes: SLC7A9 and SLC7A6 and SLC3A1
   Evidence: PMID 14770309, 14770310
   MetaNetX MNXR105942

1011. MAR06377
   cysteine [extracellular] + Na+ [extracellular] → cysteine [cytosol] + Na+ [cytosol]
   Genes: SLC6A15 or SLC1A5 or SLC1A4 or SLC38A4 or SLC6A19 or SLC6A14
   Evidence: PMID 12845534, 10823827, 11452978, 15632147
   MetaNetX MNXR97028

1012. MAR05963
   cysteine [cytosol] + histidine [extracellular] → cysteine [extracellular] + histidine [cytosol]
   Genes: SLC7A9 and SLC7A6 and SLC3A1
   Evidence: PMID 14770309, 14770310
   MetaNetX MNXR105957

1013. MAR09599
   chloride [extracellular] + cysteine [extracellular] + 2 Na+ [extracellular] → chloride [cytosol] + cysteine [cytosol] + 2 Na+ [cytosol]
   Genes: SLC6A9 or SLC6A14

1014. MAR05121
   cysteine [cytosol] → cysteine [mitochondria]
   Evidence: PMID 911815, 12930836, 16288981
   MetaNetX MNXR97029

1015. Transport of L-Cysteine with Symport of Sodium And Antiport of Proton by Snat5 Transporter (MAR06887)
   cysteine [extracellular] + H+ [cytosol] + Na+ [extracellular] ⇌ cysteine [cytosol] + H+ [extracellular] + Na+ [cytosol]
   Genes: SLC38A5
   Evidence: PMID 12845534, 4652039, 18195088
   MetaNetX MNXR97010

1016. Cysteine Transport by B0At3 (MAR09876)
   chloride [extracellular] + cysteine [extracellular] + Na+ [extracellular] → chloride [cytosol] + cysteine [cytosol] + Na+ [cytosol]
   Genes: CLTRN and SLC6A18

1017. MAR05840
   glutamine [extracellular] + histidine [cytosol] + Na+ [extracellular] → glutamine [cytosol] + histidine [extracellular] + Na+ [cytosol]
   Genes: SLC7A6
   Evidence: PMID 14770309, 14770310
   MetaNetX MNXR105837

1018. MAR05724
   glutamine [cytosol] + leucine [extracellular] + Na+ [extracellular] → glutamine [extracellular] + leucine [cytosol] + Na+ [cytosol]
   Genes: SLC7A6
   Evidence: PMID 14770309, 14770310
   MetaNetX MNXR105731

1019. MAR05625
   glutamine [extracellular] + leucine [cytosol] + Na+ [extracellular] → glutamine [cytosol] + leucine [extracellular] + Na+ [cytosol]
   Genes: SLC7A6 or SLC7A5
   Evidence: PMID 14770309, 14770310
   MetaNetX MNXR105644

1020. MAR05739
   glutamine [cytosol] + Na+ [extracellular] + proline [extracellular] → glutamine [extracellular] + Na+ [cytosol] + proline [cytosol]
   Genes: SLC7A6
   Evidence: PMID 14770309, 14770310
   MetaNetX MNXR105746

1021. MAR05626
   glutamine [extracellular] + Na+ [extracellular] + proline [cytosol] → glutamine [cytosol] + Na+ [cytosol] + proline [extracellular]
   Genes: SLC7A6 or SLC7A5
   Evidence: PMID 14770309, 14770310
   MetaNetX MNXR105645

1022. MAR05769
   glutamine [cytosol] + Na+ [extracellular] + valine [extracellular] → glutamine [extracellular] + Na+ [cytosol] + valine [cytosol]
   Genes: SLC7A6
   Evidence: PMID 14770309, 14770310
   MetaNetX MNXR105771

1023. MAR05628
   glutamine [extracellular] + Na+ [extracellular] + valine [cytosol] → glutamine [cytosol] + Na+ [cytosol] + valine [extracellular]
   Genes: SLC7A6 or SLC7A5
   Evidence: PMID 14770309, 14770310
   MetaNetX MNXR105646

1024. MAR05784
   glutamine [cytosol] + Na+ [extracellular] + threonine [extracellular] → glutamine [extracellular] + Na+ [cytosol] + threonine [cytosol]
   Genes: SLC7A6 or SLC1A5
   Evidence: PMID 14770309, 14770310
   MetaNetX MNXR104839

1025. MAR05629
   glutamine [extracellular] + Na+ [extracellular] + threonine [cytosol] → glutamine [cytosol] + Na+ [cytosol] + threonine [extracellular]
   Genes: SLC7A6 or SLC1A5
   Evidence: PMID 14770309, 14770310
   MetaNetX MNXR100255

1026. MAR05799
   glutamine [cytosol] + homoserine [extracellular] + Na+ [extracellular] → glutamine [extracellular] + homoserine [cytosol] + Na+ [cytosol]
   Genes: SLC7A6
   Evidence: PMID 14770309, 14770310
   MetaNetX MNXR105796

1027. MAR05630
   glutamine [extracellular] + homoserine [cytosol] + Na+ [extracellular] → glutamine [cytosol] + homoserine [extracellular] + Na+ [cytosol]
   Genes: SLC7A6 or SLC7A5
   Evidence: PMID 14770309, 14770310
   MetaNetX MNXR105647

1028. MAR05814
   glutamine [cytosol] + isoleucine [extracellular] + Na+ [extracellular] → glutamine [extracellular] + isoleucine [cytosol] + Na+ [cytosol]
   Genes: SLC7A6
   Evidence: PMID 14770309, 14770310
   MetaNetX MNXR105811

1029. MAR05631
   glutamine [extracellular] + isoleucine [cytosol] + Na+ [extracellular] → glutamine [cytosol] + isoleucine [extracellular] + Na+ [cytosol]
   Genes: SLC7A6 or SLC7A5
   Evidence: PMID 14770309, 14770310
   MetaNetX MNXR105648

1030. MAR05909
   glutamine [cytosol] + lysine [extracellular] → glutamine [extracellular] + lysine [cytosol]
   Genes: SLC7A9 and SLC7A6 and SLC3A1
   Evidence: PMID 14770309, 14770310
   MetaNetX MNXR105905

1031. MAR05837
   glutamine [extracellular] + lysine [cytosol] + Na+ [extracellular] → glutamine [cytosol] + lysine [extracellular] + Na+ [cytosol]
   Genes: SLC7A6
   Evidence: PMID 14770309, 14770310
   MetaNetX MNXR105834

1032. MAR05941
   glutamine [cytosol] + ornithine [extracellular] → glutamine [extracellular] + ornithine [cytosol]
   Genes: SLC7A9 and SLC7A6 and SLC3A1
   Evidence: PMID 14770309, 14770310
   MetaNetX MNXR105936

1033. MAR05839
   glutamine [extracellular] + Na+ [extracellular] + ornithine [cytosol] → glutamine [cytosol] + Na+ [cytosol] + ornithine [extracellular]
   Genes: SLC7A6
   Evidence: PMID 14770309, 14770310
   MetaNetX MNXR105836

1034. MAR05957
   glutamine [cytosol] + histidine [extracellular] → glutamine [extracellular] + histidine [cytosol]
   Genes: SLC7A9 and SLC7A6 and SLC3A1
   Evidence: PMID 14770309, 14770310
   MetaNetX MNXR105951

1035. MAR06380
   glutamine [extracellular] + H+ [cytosol] + Na+ [extracellular] → glutamine [cytosol] + H+ [extracellular] + Na+ [cytosol]
   Genes: SLC38A5 or SLC38A1 or SLC38A2 or SLC38A4 or SLC6A14
   Evidence: PMID 12845534
   MetaNetX MNXR100261

1036. MAR07643
   D-alanine [cytosol] + glutamine [extracellular] ⇌ D-alanine [extracellular] + glutamine [cytosol]
   Genes: SLC7A10 and SLC3A2
   MetaNetX MNXR95685

1037. MAR07644
   D-alanine [cytosol] + glycine [extracellular] ⇌ D-alanine [extracellular] + glycine [cytosol]
   Genes: SLC7A10 and SLC3A2
   MetaNetX MNXR95686

1038. MAR07645
   D-alanine [extracellular] + H+ [extracellular] → D-alanine [cytosol] + H+ [cytosol]
   Genes: SLC36A1
   Rhea 28905, 28903; MetaNetX MNXR97135

1039. MAR07646
   D-alanine [cytosol] → D-alanine [peroxisome]
   Genes: SLC36A1
   MetaNetX MNXR95702

1040. MAR09190
   D-alanine [extracellular] → D-alanine [cytosol]
   Genes: SLC7A10 and SLC3A2

1041. MAR05632
   glycine [cytosol] + Na+ [extracellular] + serine [extracellular] → glycine [extracellular] + Na+ [cytosol] + serine [cytosol]
   Genes: SLC7A6 or SLC7A5
   Evidence: PMID 14770309, 14770310
   MetaNetX MNXR105649

1042. MAR05589
   glycine [extracellular] + Na+ [extracellular] + serine [cytosol] → glycine [cytosol] + Na+ [cytosol] + serine [extracellular]
   Genes: SLC7A6 or SLC7A5
   Evidence: PMID 14770309, 14770310
   MetaNetX MNXR105616

1043. MAR05647
   glycine [cytosol] + methionine [extracellular] + Na+ [extracellular] → glycine [extracellular] + methionine [cytosol] + Na+ [cytosol]
   Genes: SLC7A6 or SLC7A5
   Evidence: PMID 14770309, 14770310
   MetaNetX MNXR105659

1044. MAR05590
   glycine [extracellular] + methionine [cytosol] + Na+ [extracellular] → glycine [cytosol] + methionine [extracellular] + Na+ [cytosol]
   Genes: SLC7A6 or SLC7A5
   Evidence: PMID 14770309, 14770310
   MetaNetX MNXR105617

1045. MAR05662
   glycine [cytosol] + Na+ [extracellular] + tryptophan [extracellular] → glycine [extracellular] + Na+ [cytosol] + tryptophan [cytosol]
   Genes: SLC7A6 or SLC7A5
   Evidence: PMID 14770309, 14770310
   MetaNetX MNXR105674

1046. MAR05591
   glycine [extracellular] + Na+ [extracellular] + tryptophan [cytosol] → glycine [cytosol] + Na+ [cytosol] + tryptophan [extracellular]
   Genes: SLC7A6 or SLC7A5
   Evidence: PMID 14770309, 14770310
   MetaNetX MNXR105618

1047. MAR05677
   glycine [cytosol] + Na+ [extracellular] + phenylalanine [extracellular] → glycine [extracellular] + Na+ [cytosol] + phenylalanine [cytosol]
   Genes: SLC7A6
   Evidence: PMID 14770309, 14770310
   MetaNetX MNXR105689

1048. MAR05592
   glycine [extracellular] + Na+ [extracellular] + phenylalanine [cytosol] → glycine [cytosol] + Na+ [cytosol] + phenylalanine [extracellular]
   Genes: SLC7A6 or SLC7A5
   Evidence: PMID 14770309, 14770310
   MetaNetX MNXR105619

1049. MAR05692
   glycine [cytosol] + Na+ [extracellular] + tyrosine [extracellular] → glycine [extracellular] + Na+ [cytosol] + tyrosine [cytosol]
   Genes: SLC7A6
   Evidence: PMID 14770309, 14770310
   MetaNetX MNXR105704

1050. MAR05593
   glycine [extracellular] + Na+ [extracellular] + tyrosine [cytosol] → glycine [cytosol] + Na+ [cytosol] + tyrosine [extracellular]
   Genes: SLC7A6 or SLC7A5
   Evidence: PMID 14770309, 14770310
   MetaNetX MNXR105620

1051. MAR05722
   glycine [cytosol] + leucine [extracellular] + Na+ [extracellular] → glycine [extracellular] + leucine [cytosol] + Na+ [cytosol]
   Genes: SLC7A6
   Evidence: PMID 14770309, 14770310
   MetaNetX MNXR105729

1052. MAR05595
   glycine [extracellular] + leucine [cytosol] + Na+ [extracellular] → glycine [cytosol] + leucine [extracellular] + Na+ [cytosol]
   Genes: SLC7A6 or SLC7A5
   Evidence: PMID 14770309, 14770310
   MetaNetX MNXR105622

1053. MAR05737
   glycine [cytosol] + Na+ [extracellular] + proline [extracellular] → glycine [extracellular] + Na+ [cytosol] + proline [cytosol]
   Genes: SLC7A6
   Evidence: PMID 14770309, 14770310
   MetaNetX MNXR105744

1054. MAR05596
   glycine [extracellular] + Na+ [extracellular] + proline [cytosol] → glycine [cytosol] + Na+ [cytosol] + proline [extracellular]
   Genes: SLC7A6 or SLC7A5
   Evidence: PMID 14770309, 14770310
   MetaNetX MNXR105623

1055. MAR05767
   glycine [cytosol] + Na+ [extracellular] + valine [extracellular] → glycine [extracellular] + Na+ [cytosol] + valine [cytosol]
   Genes: SLC7A6
   Evidence: PMID 14770309, 14770310
   MetaNetX MNXR105769

1056. MAR05598
   glycine [extracellular] + Na+ [extracellular] + valine [cytosol] → glycine [cytosol] + Na+ [cytosol] + valine [extracellular]
   Genes: SLC7A6 or SLC7A5
   Evidence: PMID 14770309, 14770310
   MetaNetX MNXR105625

1057. MAR05782
   glycine [cytosol] + Na+ [extracellular] + threonine [extracellular] → glycine [extracellular] + Na+ [cytosol] + threonine [cytosol]
   Genes: SLC7A6
   Evidence: PMID 14770309, 14770310
   MetaNetX MNXR105784

1058. MAR05599
   glycine [extracellular] + Na+ [extracellular] + threonine [cytosol] → glycine [cytosol] + Na+ [cytosol] + threonine [extracellular]
   Genes: SLC7A6 or SLC7A5
   Evidence: PMID 14770309, 14770310
   MetaNetX MNXR105626

1059. MAR05797
   glycine [cytosol] + homoserine [extracellular] + Na+ [extracellular] → glycine [extracellular] + homoserine [cytosol] + Na+ [cytosol]
   Genes: SLC7A6
   Evidence: PMID 14770309, 14770310
   MetaNetX MNXR105794

1060. MAR05600
   glycine [extracellular] + homoserine [cytosol] + Na+ [extracellular] → glycine [cytosol] + homoserine [extracellular] + Na+ [cytosol]
   Genes: SLC7A6 or SLC7A5
   Evidence: PMID 14770309, 14770310
   MetaNetX MNXR105627

1061. MAR05812
   glycine [cytosol] + isoleucine [extracellular] + Na+ [extracellular] → glycine [extracellular] + isoleucine [cytosol] + Na+ [cytosol]
   Genes: SLC7A6
   Evidence: PMID 14770309, 14770310
   MetaNetX MNXR105809

1062. MAR05601
   glycine [extracellular] + isoleucine [cytosol] + Na+ [extracellular] → glycine [cytosol] + isoleucine [extracellular] + Na+ [cytosol]
   Genes: SLC7A6 or SLC7A5
   Evidence: PMID 14770309, 14770310
   MetaNetX MNXR105628

1063. MAR05907
   glycine [cytosol] + lysine [extracellular] → glycine [extracellular] + lysine [cytosol]
   Genes: SLC7A9 and SLC7A6 and SLC3A1
   Evidence: PMID 14770309, 14770310
   MetaNetX MNXR105903

1064. MAR05827
   glycine [extracellular] + lysine [cytosol] + Na+ [extracellular] → glycine [cytosol] + lysine [extracellular] + Na+ [cytosol]
   Genes: SLC7A6
   Evidence: PMID 14770309, 14770310
   MetaNetX MNXR105824

1065. MAR05939
   glycine [cytosol] + ornithine [extracellular] → glycine [extracellular] + ornithine [cytosol]
   Genes: SLC7A9 and SLC7A6 and SLC3A1
   Evidence: PMID 14770309, 14770310
   MetaNetX MNXR105935

1066. MAR05829
   glycine [extracellular] + Na+ [extracellular] + ornithine [cytosol] → glycine [cytosol] + Na+ [cytosol] + ornithine [extracellular]
   Genes: SLC7A6
   Evidence: PMID 14770309, 14770310
   MetaNetX MNXR105826

1067. MAR05955
   glycine [cytosol] + histidine [extracellular] → glycine [extracellular] + histidine [cytosol]
   Genes: SLC7A9 and SLC7A6 and SLC3A1
   Evidence: PMID 14770309, 14770310
   MetaNetX MNXR105949

1068. MAR06371
   glycine [extracellular] + H+ [extracellular] → glycine [cytosol] + H+ [cytosol]
   Genes: SLC36A1 or SLC36A4 or SLC36A3 or SLC36A2
   Evidence: PMID 12748860
   Rhea 28901, 28899; MetaNetX MNXR100368

1069. MAR07737
   ATP [cytosol] + 3 glycine [cytosol] + H2O [cytosol] → ADP [cytosol] + 3 glycine [extracellular] + H+ [cytosol] + Pi [cytosol]
   Genes: SLC32A1
   MetaNetX MNXR100366

1070. MAR08734
   D-serine [cytosol] + glycine [extracellular] ⇌ D-serine [extracellular] + glycine [cytosol]
   Genes: SLC7A10 and SLC3A2
   MetaNetX MNXR104337

1071. MAR08733
   D-serine [cytosol] + glutamine [extracellular] ⇌ D-serine [extracellular] + glutamine [cytosol]
   Genes: SLC7A10 and SLC3A2
   MetaNetX MNXR104336

1072. MAR09191
   D-serine [extracellular] → D-serine [cytosol]
   Genes: SLC7A10 and SLC3A2
   Rhea 29457, 29455

1073. MAR05101
   glutamine [cytosol] + H+ [inner mitochondria] → glutamine [mitochondria] + H+ [mitochondria]
   Evidence: PMID 11004451, 2015813
   MetaNetX MNXR100259

1074. MAR05102
   glutamine [mitochondria] + H+ [inner mitochondria] → glutamine [cytosol] + H+ [mitochondria]
   MetaNetX MNXR100259

1075. L-Glutamine Transport via Electroneutral Transporter (MAR01381)
   glutamine [cytosol] → glutamine [mitochondria]
   MetaNetX MNXR100259

1076. MAR05124
   glycine [cytosol] ⇌ glycine [mitochondria]
   Genes: SLC25A38
   Evidence: PMID 27476175
   MetaNetX MNXR100371

1077. MAR03848
   glycine [cytosol] ⇌ glycine [peroxisome]
   MetaNetX MNXR100371

1078. Transport of Glycine   via Proton Symport, Reversible, Lysosomal (MAR01386), EC 2.7.1.31
   glycine [lysosome] + H+ [lysosome] ⇌ glycine [cytosol] + H+ [cytosol]
   Genes: SLC36A1
   Evidence: PMID 11390972, 11959859
   Rhea 28902, 28899; MetaNetX MNXR100368

1079. Secretion of Glycine  via Secretory Vesicle (ATP Driven) (MAR01396)
   ATP [cytosol] + glycine [cytosol] + H2O [cytosol] → ADP [cytosol] + glycine [extracellular] + H+ [cytosol] + Pi [cytosol]
   Genes: SLC32A1
   Evidence: PMID 12750892, 15383652
   MetaNetX MNXR100366

1080. MAR09606
   glycine [extracellular] + H+ [cytosol] + Na+ [extracellular] → glycine [cytosol] + H+ [extracellular] + Na+ [cytosol]
   Genes: SLC38A5

1081. Hydrolysis of Glycylycine for Uptake (MAR06898)
   H2O + Glycyl-Glycine ⇌ 2 glycine  (cytosol)
   Genes: CNDP2 or CNDP1
   Evidence: PMID 6993048, 4652039, 4919261, 20178671, 12473676
   MetaNetX MNXR100345

1082. Hydrolysis of Glycylsarcosine for Uptake (MAR06915)
   H2O + Glycylsarcosine ⇌ glycine + sarcosine  (cytosol)
   Genes: TPP1
   Evidence: PMID 6746633, 4778946, 7171621, 3293467
   MetaNetX MNXR100361

1083. Hydrolysis of Glycylproline (MAR07193)
   H2O + L-Prolinylglycine ⇌ glycine + proline  (cytosol)
   Genes: PEPD
   Evidence: PMID 15552267
   MetaNetX MNXR95829

1084. Hydrolysis of Leucylglycine (MAR08979)
   H2O + Leucyl-Glycine ⇌ glycine + leucine  (cytosol)
   MetaNetX MNXR101042

1085. Hydrolysis of Glycylleucine (MAR11411)
   H2O + Glycylleucine ⇌ glycine + leucine  (cytosol)
   Genes: DPEP1 or CNDP2
   Evidence: PMID 4074331, 964683
   MetaNetX MNXR100349

1086. Hydrolysis of Prolylglycine (MAR11414)
   H2O + Glycylproline ⇌ glycine + proline  (cytosol)
   Genes: PEPD
   Evidence: PMID 14580160, 2317925, 18340504
   MetaNetX MNXR100360

1087. MAR05087
   proline [cytosol] → proline [extracellular]
   Genes: SLC7A2 or SLC7A8 or SLC7A5 or SLC36A1 or SLC7A1 or SLC43A1 or SLC7A7 or SLC7A3 or SLC43A2
   Evidence: PMID 12930836, 16288981, 911815, 10049700, 10574970, 11389679, 11557028, 11564694, 12824232, 14574404
   MetaNetX MNXR103211

1088. MAR05322
   Na+ [extracellular] + proline [extracellular] → Na+ [cytosol] + proline [cytosol]
   Genes: SLC6A7 or SLC6A15 or SLC38A1 or SLC38A2 or SLC38A4 or SLC6A20
   Evidence: PMID 12845534, 10823827, 11452978, 15632147
   MetaNetX MNXR103197

1089. MAR05506
   proline [cytosol] + serine [extracellular] ⇌ proline [extracellular] + serine [cytosol]
   Genes: SLC7A5
   Evidence: PMID 14770309, 14770310
   MetaNetX MNXR105545

1090. MAR05517
   methionine [cytosol] + proline [extracellular] ⇌ methionine [extracellular] + proline [cytosol]
   Genes: SLC7A5
   Evidence: PMID 14770309, 14770310
   MetaNetX MNXR105555

1091. MAR05500
   methionine [cytosol] + serine [extracellular] ⇌ methionine [extracellular] + serine [cytosol]
   Genes: SLC7A5
   Evidence: PMID 14770309, 14770310
   MetaNetX MNXR105539

1092. MAR05512
   methionine [cytosol] + tryptophan [extracellular] ⇌ methionine [extracellular] + tryptophan [cytosol]
   Genes: SLC7A5
   Evidence: PMID 14770309, 14770310
   MetaNetX MNXR105551

1093. MAR05513
   methionine [cytosol] + phenylalanine [extracellular] ⇌ methionine [extracellular] + phenylalanine [cytosol]
   Genes: SLC7A5
   Evidence: PMID 14770309, 14770310
   MetaNetX MNXR105552

1094. MAR05514
   methionine [cytosol] + tyrosine [extracellular] ⇌ methionine [extracellular] + tyrosine [cytosol]
   Genes: SLC7A5
   Evidence: PMID 14770309, 14770310
   MetaNetX MNXR105553

1095. MAR05516
   leucine [cytosol] + methionine [extracellular] ⇌ leucine [extracellular] + methionine [cytosol]
   Genes: SLC7A5 and SLC3A2
   Evidence: PMID 14770309, 14770310
   MetaNetX MNXR101477

1096. MAR05085
   leucine [cytosol] ⇌ leucine [extracellular]
   Genes: (SLC7A8 and SLC3A2) or SLC7A2 or SLC7A5 or SLC36A1 or SLC7A1 or SLC43A1 or SLC7A7 or SLC7A3 or SLC43A2
   Evidence: PMID 12930836, 16288981, 911815, 10049700, 10574970, 11389679, 11557028, 11564694, 12824232, 14574404
   MetaNetX MNXR101057

1097. MAR05315
   leucine [extracellular] + Na+ [extracellular] → leucine [cytosol] + Na+ [cytosol]
   Genes: SLC7A2 or SLC6A15 or SLC38A1 or SLC38A2 or SLC38A4 or SLC7A1 or SLC7A3 or SLC3A2 or SLC6A19 or SLC6A14
   Evidence: PMID 12930836, 17322374
   MetaNetX MNXR101056

1098. MAR05505
   leucine [cytosol] + serine [extracellular] ⇌ leucine [extracellular] + serine [cytosol]
   Genes: SLC7A5
   Evidence: PMID 14770309, 14770310
   MetaNetX MNXR105544

1099. MAR05526
   leucine [cytosol] + tryptophan [extracellular] ⇌ leucine [extracellular] + tryptophan [cytosol]
   Genes: SLC7A5
   Evidence: PMID 14770309, 14770310
   MetaNetX MNXR105564

1100. MAR05535
   leucine [cytosol] + phenylalanine [extracellular] ⇌ leucine [extracellular] + phenylalanine [cytosol]
   Genes: SLC7A5 or ABCA1
   Evidence: PMID 14770309, 14770310
   MetaNetX MNXR101052

1101. MAR05543
   leucine [cytosol] + tyrosine [extracellular] ⇌ leucine [extracellular] + tyrosine [cytosol]
   Genes: SLC7A5
   Evidence: PMID 14770309, 14770310
   MetaNetX MNXR105574

1102. MAR05557
   leucine [cytosol] + proline [extracellular] ⇌ leucine [extracellular] + proline [cytosol]
   Genes: SLC7A5
   Evidence: PMID 14770309, 14770310
   MetaNetX MNXR105588

1103. MAR05559
   leucine [cytosol] + valine [extracellular] ⇌ leucine [extracellular] + valine [cytosol]
   Genes: SLC7A5
   Evidence: PMID 14770309, 14770310
   MetaNetX MNXR105184